blankName (MetNetComp/sbml2escher): Beta-alanine metabolism
Organism: Homo sapiens
16 reactions and 20 genes.

- H2O + O2 + spermine -> 3-amino-propanal + H2O2 + spermidine in the cytosol. spermidine:oxygen oxidoreductase (spermidine-forming) (EC 1.5.3.17), encoded by SMOX.
- 3-amino-propanal + H2O + NADP+ -> beta-alanine + 2 H+ + NADPH in the cytosol. MAR04079 (EC 1.2.1.3), encoded by ALDH3A2 or ALDH2 or ALDH1B1 or ALDH9A1 or ALDH7A1.
- ATP + beta-alanine + histidine -> AMP + carnosine + H+ + PPi in the cytosol. L-histidine:beta-alanine ligase (ADP-forming) (EC 6.3.2.11), encoded by CARNS1. PMID 448355, 487087.
- carnosine + H2O -> beta-alanine + histidine in the cytosol. Nalpha-(beta-alanyl)-L-histidine hydrolase (EC 3.4.13.3, 3.4.13.20), encoded by CNDP2 or CNDP1. PMID 2334521, 4026801.
- 3-amino-propanal + H2O + NAD+ -> beta-alanine + 2 H+ + NADH in the cytosol. MAR07993 (EC 1.2.1.3), encoded by ALDH3A2 or ALDH2 or ALDH1B1 or ALDH9A1 or ALDH7A1.
- H2O + O2 + spermidine -> 1,3-diaminopropane + 4-aminobutanal + H2O2 in the cytosol. spermidine:(acceptor) oxidoreductase, no gene assigned.
- 1,3-diaminopropane + H2O + O2 -> 3-amino-propanal + H+ + H2O2 + NH3 in the cytosol. MAR07992 (EC 1.4.3.6, 1.4.3.21, 1.4.3.22), encoded by AOC1 or AOC3 or AOC2. PMID 15035803, 8920635, 9653080.
- 4-aminobutanal + H2O + NAD+ -> 4-aminobutyrate + 2 H+ + NADH in the cytosol. 4-aminobutanal:NAD+ 1-oxidoreductase (EC 1.2.1.19), encoded by ALDH9A1.
- aspartate + H+ -> beta-alanine + CO2 in the cytosol. L-aspartate 1-carboxy-lyase (beta-alanine-forming) (EC 4.1.1.11, 4.1.1.15), encoded by GAD1 or GAD2. PMID 10411630, 12887686, 1516767, 2878977, 6387051, 6707648.
- 3-oxopropanoate + glutamate <-> AKG + beta-alanine in the mitochondria. beta-alanine:2-oxoglutarate aminotransferase (EC 2.6.1.55, 2.6.1.19), encoded by ABAT. PMID 10447691, 23842, 3113494, 3132542, 4154214, 4719123, 7851425.
- 3-ureidopropionate + H+ + H2O -> beta-alanine + CO2 + NH3 in the cytosol. 3-ureidopropanoate amidohydrolase (EC 3.5.1.6), encoded by UPB1. PMID 10542323, 15638804, 3678231.
- 4-aminobutanal + H2O + NAD+ -> 4-aminobutyrate + 2 H+ + NADH in the mitochondria. 4-aminobutanal:NAD+ 1-oxidoreductase (EC 1.2.1.3, 1.2.1.19), encoded by ALDH3A2 or ALDH2 or ALDH1B1 or ALDH9A1 or ALDH7A1. PMID 2925663, 8155713, 8269919, 8786138, 9417993.
- acrylyl-CoA + H2O <-> 3-hydroxypropionyl-CoA in the mitochondria. 3-Hydroxypropionyl-CoA hydro-lyase (EC 4.2.1.17), encoded by ECHS1. PMID 10671535.
- H2O + 3-hydroxypropionyl-CoA -> CoA + H+ + hydracrylate in the cytosol. 3-Hydroxyisobutyryl-Coenzyme A Hydrolase (EC 3.1.2.4), encoded by HIBCH. PMID 8824301.
- H2O + NAD+ + 3-amino-propanal -> beta-alanine + 2 H+ + NADH in the mitochondria. Beta-Aminopropion Aldehyde:NAD+ Oxidoreductase, Mitochondrial (EC 1.5.1.12), encoded by ALDH2 or ALDH1B1 or ALDH4A1.
- H2O + acrylyl-CoA -> 3-hydroxypropionyl-CoA in the peroxisome. Propenoyl Coenzyme A Hydrolase, Peroxisomal (EC 4.2.1.17), encoded by EHHADH. PMID 8188243.

Genes: SMOX, ALDH3A2, ALDH2, ALDH1B1, ALDH9A1, ALDH7A1, GAD1, GAD2, ABAT, UPB1, CARNS1, CNDP2, CNDP1, ECHS1, AOC1, AOC3, AOC2, HIBCH, ALDH4A1, EHHADH